Nucleotide sugar metabolism in Vibrio mimicus VM573
Subsystem of AGORA2 Vibrio mimicus VM573, a genome-scale metabolic model of Vibrio mimicus VM573, version 2.01. It holds 6 reactions and 10 genes.

reaction | equation | compartment | EC | gene rule | PMID
GTP:alpha-D-glucose-1-phosphate guanylyltransferase | D-Glucose 1-phosphate + GTP + H+ → GDP-glucose + Diphosphate | cytosol | - | VMD_RS10860 or WP_000011338.1 | -
CDP-3,6-dideoxy-D-glucose 2-epimerase | CDP-3,6-dideoxy-D-glucose ⇌ CDP-3,6-dideoxy-D-mannose | cytosol | - | WP_001037591.1 or VMD_RS09835 or VMD_RS14580 or WP_050414696.1 | -
ADP:glucose-1-phosphate adenylyltransferase | ADP + D-Glucose 1-phosphate + H+ ⇌ ADP alpha-D-glucoside(2-) + phosphate | cytosol | - | WP_000832886.1 or WP_001057937.1 | -
Glucose-1-Phosphate Thymidylyltransferase | dTTP + D-Glucose 1-phosphate + H+ → dTDP-glucose(2-) + Diphosphate | cytosol | 2.7.7.24 | - | -
DTDPglucose 4, 6-Dehydratase | dTDP-glucose(2-) → dTDP-4-dehydro-6-deoxy-alpha-D-glucose(2-) + H2O | cytosol | 4.2.1.46 | - | -
ATP:D-ribose-5-phosphate 1-phosphotransferase | ATP + alpha-D-Ribose 5-phosphate ⇌ ADP + H+ + D-Ribose 1,5-bisphosphate | cytosol | - | DYA86_RS02280 or VMD_RS09530 | -